# Cardiolipin Biosynthesis CL(20:2(11Z,14Z)/18:2(9Z,12Z)/18:2(9Z,12Z)/18:1(9Z)) (SMP0071981, PW072997)

Organism: Mus musculus
Category: Metabolic

## Description
Cardiolipin (CL) is an important component of the inner mitochondrial membrane where it constitutes about 20% of the total lipid composition. It is essential for the optimal function of numerous enzymes that are involved in mitochondrial energy metabolism (Wikipedia). Cardiolipin biosynthesis occurs mainly in the mitochondria, but there also exists an alternative synthesis route for CDP-diacylglycerol that takes place in the endoplasmic reticulum. This second route may supplement this pathway. All membrane-localized enzymes are coloured dark green in the image. First, dihydroxyacetone phosphate (or glycerone phosphate) from glycolysis is used by the cytosolic enzyme glycerol-3-phosphate dehydrogenase [NAD(+)] to synthesize sn-glycerol 3-phosphate. Second, the mitochondrial outer membrane enzyme glycerol-3-phosphate acyltransferase esterifies an acyl-group to the sn-1 position of sn-glycerol 3-phosphate to form 1-acyl-sn-glycerol 3-phosphate (lysophosphatidic acid or LPA). Third, the enzyme 1-acyl-sn-glycerol-3-phosphate acyltransferase converts LPA into phosphatidic acid (PA or 1,2-diacyl-sn-glycerol 3-phosphate) by esterifying an acyl-group to the sn-2 position of the glycerol backbone. PA is then transferred to the inner mitochondrial membrane to continue cardiolipin synthesis. Fourth, magnesium-dependent phosphatidate cytidylyltransferase catalyzes the conversion of PA into CDP-diacylglycerol. Fifth, CDP-diacylglycerol--glycerol-3-phosphate 3-phosphatidyltransferase synthesizes phosphatidylglycerophosphate (PGP). Sixth, phosphatidylglycerophosphatase and protein-tyrosine phosphatase dephosphorylates PGP to form phosphatidylglycerol (PG). Last, cardiolipin synthase catalyzes the synthesis of cardiolipin by transferring a phosphatidyl group from a second CDP-diacylglycerol to PG. It requires a divalent metal cation cofactor.

## Proteins
Glycerol-3-phosphate acyltransferase 1, mitochondrial (Gpam, Q61586); Phosphatidylglycerophosphatase and protein-tyrosine phosphatase 1 (Ptpmt1, Q66GT5); CDP-diacylglycerol--glycerol-3-phosphate 3-phosphatidyltransferase, mitochondrial (Pgs1, Q8BHF7); Phosphatidate cytidylyltransferase 2 (Cds2, Q99L43); 1-acyl-sn-glycerol-3-phosphate acyltransferase epsilon (Agpat5, Q9D1E8); Cardiolipin synthase (CMP-forming) (Crls1, Q80ZM8); Glycerol-3-phosphate dehydrogenase [NAD(+)], cytoplasmic (Gpd1, P13707)

## Metabolites
CDP-DG(18:2(9Z,12Z)/18:1(9Z)); CDP-DG(20:2(11Z,14Z)/18:2(9Z,12Z)); CL(20:2(11Z,14Z)/18:2(9Z,12Z)/18:2(9Z,12Z)/18:1(9Z)); Coenzyme A; Cytidine monophosphate; Cytidine triphosphate; Dihydroxyacetone phosphate; Eicosadienoyl-CoA; Glycerol 3-phosphate; Hydrogen Ion; LPA(20:2(11Z,14Z)/0:0); Linoleoyl-CoA; NAD; NADH; PA(20:2(11Z,14Z)/18:2(9Z,12Z)); PG(20:2(11Z,14Z)/18:2(9Z,12Z)); PGP(20:2(11Z,14Z)/18:2(9Z,12Z)); Phosphate; Pyrophosphate; Water

## Reactions
1. NADH + Dihydroxyacetone phosphate + Hydrogen Ion => NAD + Glycerol 3-phosphate; enzyme: Glycerol-3-phosphate dehydrogenase [NAD(+)], cytoplasmic (Gpd1)
2. Eicosadienoyl-CoA + Glycerol 3-phosphate => Coenzyme A + LPA(20:2(11Z,14Z)/0:0); enzyme: Glycerol-3-phosphate acyltransferase 1, mitochondrial (Gpam)
3. Linoleoyl-CoA + LPA(20:2(11Z,14Z)/0:0) => Coenzyme A + PA(20:2(11Z,14Z)/18:2(9Z,12Z)); enzyme: 1-acyl-sn-glycerol-3-phosphate acyltransferase epsilon (Agpat5)
4. Transport: PA(20:2(11Z,14Z)/18:2(9Z,12Z)) [Mitochondrial Outer Membrane] => PA(20:2(11Z,14Z)/18:2(9Z,12Z)) [Mitochondrial Inner Membrane]
5. Cytidine triphosphate + PA(20:2(11Z,14Z)/18:2(9Z,12Z)) => CDP-DG(20:2(11Z,14Z)/18:2(9Z,12Z)) + Pyrophosphate; enzyme: Phosphatidate cytidylyltransferase 2 (Cds2); EC 2.7.7.41
6. CDP-DG(20:2(11Z,14Z)/18:2(9Z,12Z)) + Glycerol 3-phosphate => Cytidine monophosphate + PGP(20:2(11Z,14Z)/18:2(9Z,12Z)); enzyme: CDP-diacylglycerol--glycerol-3-phosphate 3-phosphatidyltransferase, mitochondrial (Pgs1); EC 2.7.8.5
7. Water + PGP(20:2(11Z,14Z)/18:2(9Z,12Z)) => Phosphate + PG(20:2(11Z,14Z)/18:2(9Z,12Z)); enzyme: Phosphatidylglycerophosphatase and protein-tyrosine phosphatase 1 (Ptpmt1)
8. CDP-DG(18:2(9Z,12Z)/18:1(9Z)) + PG(20:2(11Z,14Z)/18:2(9Z,12Z)) => Cytidine monophosphate + CL(20:2(11Z,14Z)/18:2(9Z,12Z)/18:2(9Z,12Z)/18:1(9Z)); enzyme: Cardiolipin synthase (CMP-forming) (Crls1)

## Linked pathways
Glycolysis via Dihydroxyacetone phosphate